A KEGG organism pathway
Organism: Vibrio cholerae O1 El Tor FJ147 (Prokaryotes > Bacteria > other Gammaproteobacteria > Vibrio)
Projected from a reference pathway through KEGG orthologs, so not all of it need apply to this organism.

Reaction sequence 1:
(1) Pyruvate => (S)-2-Acetolactate. (S)-2-Acetolactate + CO2 <=> 2 Pyruvate (R00226, EC 2.2.1.6). Catalysed by acetolactate synthase I/II/III large subunit: IR04_05070, IR04_13160, IR04_17495; acetolactate synthase I/III small subunit: ilvH (IR04_17490); acetolactate synthase II small subunit: IR04_05065.
(2) (S)-2-Acetolactate <=> 3-Hydroxy-3-methyl-2-oxobutanoic acid (R05071, EC 1.1.1.86). Catalysed by ketol-acid reductoisomerase: IR04_05720.
(3) 3-Hydroxy-3-methyl-2-oxobutanoic acid => (R)-2,3-Dihydroxy-3-methylbutanoate. (R)-2,3-Dihydroxy-3-methylbutanoate + NADP+ <=> 3-Hydroxy-3-methyl-2-oxobutanoic acid + NADPH + H+ (R04440, EC 1.1.1.86). Catalysed by ketol-acid reductoisomerase: IR04_05720.
- Alternative to steps 2-3: (S)-2-Acetolactate => (R)-2,3-Dihydroxy-3-methylbutanoate. (R)-2,3-Dihydroxy-3-methylbutanoate + NADP+ <=> (S)-2-Acetolactate + NADPH + H+ (R04439, EC 1.1.1.86). Catalysed by ketol-acid reductoisomerase: IR04_05720.
(4) (R)-2,3-Dihydroxy-3-methylbutanoate => 3-Methyl-2-oxobutanoic acid. (R)-2,3-Dihydroxy-3-methylbutanoate <=> 3-Methyl-2-oxobutanoic acid + H2O (R04441, EC 4.2.1.9). Catalysed by dihydroxy-acid dehydratase: IR04_05055.
(5) 3-Methyl-2-oxobutanoic acid <=> L-Valine. L-Valine + 2-Oxoglutarate <=> 3-Methyl-2-oxobutanoic acid + L-Glutamate (R01214, EC 2.6.1.42). Catalysed by branched-chain amino acid aminotransferase: IR04_05060.
(6) New starting compound: 2-Oxobutanoate => (S)-2-Aceto-2-hydroxybutanoate. Pyruvate + 2-Oxobutanoate <=> (S)-2-Aceto-2-hydroxybutanoate + CO2 (R08648, EC 2.2.1.6). Catalysed by acetolactate synthase I/II/III large subunit: IR04_05070, IR04_13160, IR04_17495; acetolactate synthase I/III small subunit: ilvH; acetolactate synthase II small subunit: IR04_05065.
(7) (S)-2-Aceto-2-hydroxybutanoate <=> (R)-3-Hydroxy-3-methyl-2-oxopentanoate (R05069, EC 1.1.1.86). Catalysed by ketol-acid reductoisomerase: IR04_05720.
(8) (R)-3-Hydroxy-3-methyl-2-oxopentanoate => (R)-2,3-Dihydroxy-3-methylpentanoate. (R)-2,3-Dihydroxy-3-methylpentanoate + NADP+ <=> (R)-3-Hydroxy-3-methyl-2-oxopentanoate + NADPH + H+ (R05068, EC 1.1.1.86). Catalysed by ketol-acid reductoisomerase: IR04_05720.
(9) (R)-2,3-Dihydroxy-3-methylpentanoate => (S)-3-Methyl-2-oxopentanoic acid. (R)-2,3-Dihydroxy-3-methylpentanoate <=> (S)-3-Methyl-2-oxopentanoic acid + H2O (R05070, EC 4.2.1.9). Catalysed by dihydroxy-acid dehydratase: IR04_05055.
(10) (S)-3-Methyl-2-oxopentanoic acid <=> L-Isoleucine. L-Isoleucine + 2-Oxoglutarate <=> (S)-3-Methyl-2-oxopentanoic acid + L-Glutamate (R02199, EC 2.6.1.42). Catalysed by branched-chain amino acid aminotransferase: IR04_05060.

Reaction sequence 2:
(1) Oxaloacetate + Acetyl-CoA => Citrate. Citrate + CoA <=> Acetyl-CoA + H2O + Oxaloacetate (R00351, EC 2.3.3.1, 2.3.3.5). Catalysed by citrate synthase: gltA (IR04_15600); 2-methylcitrate synthase: IR04_11965.
(2) Citrate => Isocitrate. Citrate <=> cis-Aconitate + H2O (R01325, EC 4.2.1.3). Catalysed by aconitate hydratase 2 / 2-methylisocitrate dehydratase: IR04_07970. Then: Isocitrate <=> cis-Aconitate + H2O (R01900, EC 4.2.1.3). Catalysed by aconitate hydratase 2 / 2-methylisocitrate dehydratase: IR04_07970. Alternatively: Citrate <=> Isocitrate (R01324, EC 4.2.1.3). Catalysed by aconitate hydratase 2 / 2-methylisocitrate dehydratase: IR04_07970.
(3) Isocitrate => 2-Oxoglutarate. Isocitrate + NADP+ <=> Oxalosuccinate + NADPH + H+ (R01899, EC 1.1.1.42). Catalysed by isocitrate dehydrogenase: IR04_11030. Then: Oxalosuccinate <=> 2-Oxoglutarate + CO2 (R00268, EC 1.1.1.42). Catalysed by isocitrate dehydrogenase: IR04_11030. Alternatively: Isocitrate + NADP+ <=> 2-Oxoglutarate + CO2 + NADPH + H+ (R00267, EC 1.1.1.42). Catalysed by isocitrate dehydrogenase: IR04_11030.

Reaction sequence 3:
(1) L-Glutamate => N-Acetyl-L-glutamate. Acetyl-CoA + L-Glutamate <=> CoA + N-Acetyl-L-glutamate (R00259, EC 2.3.1.1). Catalysed by amino-acid N-acetyltransferase: IR04_16705; N-acetylglutamate synthase: IR04_01915.
(2) N-Acetyl-L-glutamate => N-Acetyl-L-glutamate 5-phosphate. ATP + N-Acetyl-L-glutamate <=> ADP + N-Acetyl-L-glutamate 5-phosphate (R02649, EC 2.7.2.8). Catalysed by acetylglutamate kinase: IR04_18290.
(3) N-Acetyl-L-glutamate 5-phosphate => N-Acetyl-L-glutamate 5-semialdehyde. N-Acetyl-L-glutamate 5-semialdehyde + Orthophosphate + NADP+ <=> N-Acetyl-L-glutamate 5-phosphate + NADPH + H+ (R03443, EC 1.2.1.38). Catalysed by N-acetyl-gamma-glutamyl-phosphate reductase: IR04_18295.
(4) N-Acetyl-L-glutamate 5-semialdehyde => N-Acetylornithine. N-Acetylornithine + 2-Oxoglutarate <=> N-Acetyl-L-glutamate 5-semialdehyde + L-Glutamate (R02283, EC 2.6.1.11). Catalysed by acetylornithine/N-succinyldiaminopimelate aminotransferase: IR04_18170.
(5) N-Acetylornithine => L-Ornithine. N-Acetylornithine + H2O <=> Acetate + L-Ornithine (R00669, EC 3.5.1.16). Catalysed by acetylornithine deacetylase: IR04_18300.

Reaction sequence 4:
(1) 3-Methyl-2-oxobutanoic acid + Acetyl-CoA => alpha-Isopropylmalate. alpha-Isopropylmalate + CoA <=> Acetyl-CoA + 3-Methyl-2-oxobutanoic acid + H2O (R01213, EC 2.3.3.13). Catalysed by 2-isopropylmalate synthase: IR04_17525.
(2) alpha-Isopropylmalate => (2R,3S)-3-Isopropylmalate. alpha-Isopropylmalate <=> 2-Isopropylmaleate + H2O (R03968, EC 4.2.1.33). Catalysed by 3-isopropylmalate/(R)-2-methylmalate dehydratase large subunit: IR04_17535; 3-isopropylmalate/(R)-2-methylmalate dehydratase small subunit: leuD (IR04_17540). Then: (2R,3S)-3-Isopropylmalate <=> 2-Isopropylmaleate + H2O (R04001, EC 4.2.1.33). Catalysed by 3-isopropylmalate/(R)-2-methylmalate dehydratase large subunit: IR04_17535; 3-isopropylmalate/(R)-2-methylmalate dehydratase small subunit: leuD.
(3) (2R,3S)-3-Isopropylmalate => 4-Methyl-2-oxopentanoate. (2R,3S)-3-Isopropylmalate + NAD+ <=> (2S)-2-Isopropyl-3-oxosuccinate + NADH + H+ (R04426, EC 1.1.1.85). Catalysed by 3-isopropylmalate dehydrogenase: IR04_17530. Then: 4-Methyl-2-oxopentanoate + CO2 <=> (2S)-2-Isopropyl-3-oxosuccinate (R01652). Non-enzymatic.

Reaction sequence 5:
(1) L-Aspartate => 4-Phospho-L-aspartate. ATP + L-Aspartate <=> ADP + 4-Phospho-L-aspartate (R00480, EC 2.7.2.4). Catalysed by aspartate kinase: IR04_03585, IR04_06925, IR04_07675.
(2) 4-Phospho-L-aspartate => L-Aspartate 4-semialdehyde. L-Aspartate 4-semialdehyde + Orthophosphate + NADP+ <=> 4-Phospho-L-aspartate + NADPH + H+ (R02291, EC 1.2.1.11). Catalysed by aspartate-semialdehyde dehydrogenase: IR04_15315, IR04_15665.
(3) L-Aspartate 4-semialdehyde => L-2,4-Diaminobutanoate. L-Glutamate + L-Aspartate 4-semialdehyde <=> 2-Oxoglutarate + L-2,4-Diaminobutanoate (R06977, EC 2.6.1.76). Catalysed by diaminobutyrate-2-oxoglutarate transaminase: IR04_03595, IR04_13350.
(4) L-2,4-Diaminobutanoate => N(gamma)-Acetyldiaminobutyrate. L-2,4-Diaminobutanoate + Acetyl-CoA <=> N(gamma)-Acetyldiaminobutyrate + CoA (R06978, EC 2.3.1.178). Catalysed by L-2,4-diaminobutyric acid acetyltransferase: IR04_03600.
(5) N(gamma)-Acetyldiaminobutyrate => Ectoine. N(gamma)-Acetyldiaminobutyrate <=> H2O + Ectoine (R06979, EC 4.2.1.108). Catalysed by L-ectoine synthase: IR04_03590.

Reaction sequence 6:
(1) Pyruvate + Thiamin diphosphate => 2-(alpha-Hydroxyethyl)thiamine diphosphate. Pyruvate + Thiamin diphosphate <=> 2-(alpha-Hydroxyethyl)thiamine diphosphate + CO2 (R00014, EC 1.2.4.1, 2.2.1.6). Catalysed by pyruvate dehydrogenase E1 component: aceE (IR04_17150); acetolactate synthase I/II/III large subunit: IR04_05070, IR04_13160, IR04_17495; acetolactate synthase I/III small subunit: ilvH; acetolactate synthase II small subunit: IR04_05065.
(2) 2-(alpha-Hydroxyethyl)thiamine diphosphate + Enzyme N6-(lipoyl)lysine <=> [Dihydrolipoyllysine-residue acetyltransferase] S-acetyldihydrolipoyllysine + Thiamin diphosphate (R03270, EC 1.2.4.1). Catalysed by pyruvate dehydrogenase E1 component: aceE.
(3) [Dihydrolipoyllysine-residue acetyltransferase] S-acetyldihydrolipoyllysine => Acetyl-CoA + Enzyme N6-(dihydrolipoyl)lysine. Acetyl-CoA + Enzyme N6-(dihydrolipoyl)lysine <=> CoA + [Dihydrolipoyllysine-residue acetyltransferase] S-acetyldihydrolipoyllysine (R02569, EC 2.3.1.12). Catalysed by pyruvate dehydrogenase E2 component (dihydrolipoyllysine-residue acetyltransferase): aceF (IR04_17145).
- Alternative to steps 1-3: Pyruvate => Acetyl-CoA. Pyruvate + CoA + NAD+ <=> Acetyl-CoA + CO2 + NADH + H+ (R00209, EC 1.2.1.104). Catalysed by pyruvate dehydrogenase E1 component: aceE; dihydrolipoyl dehydrogenase: IR04_17140, IR04_18270; pyruvate dehydrogenase E2 component (dihydrolipoyllysine-residue acetyltransferase): aceF. Alternatively: 2 Reduced ferredoxin + Acetyl-CoA + CO2 + 2 H+ <=> 2 Oxidized ferredoxin + Pyruvate + CoA (R01196, EC 1.2.7.1). Catalysed by pyruvate-ferredoxin/flavodoxin oxidoreductase: IR04_02205. Alternatively: Pyruvate + CoA + Oxidized flavodoxin <=> Acetyl-CoA + CO2 + Reduced flavodoxin (R10866, EC 1.2.8.1). Catalysed by pyruvate-ferredoxin/flavodoxin oxidoreductase: IR04_02205.
(4) Enzyme N6-(dihydrolipoyl)lysine => Enzyme N6-(lipoyl)lysine. Enzyme N6-(dihydrolipoyl)lysine + NAD+ <=> Enzyme N6-(lipoyl)lysine + NADH + H+ (R07618, EC 1.8.1.4). Catalysed by dihydrolipoyl dehydrogenase: IR04_17140, IR04_18270.

Reaction sequence 7 (genes listed for only part of it):
(1) Pyruvate => (R)-2-Methylmalate. Reaction R07399. No gene is listed for this step.
(2) (R)-2-Methylmalate => 2-Methylmaleate. (R)-2-Methylmalate <=> 2-Methylmaleate + H2O (R03896, EC 4.2.1.35). Catalysed by 3-isopropylmalate/(R)-2-methylmalate dehydratase large subunit: IR04_17535; 3-isopropylmalate/(R)-2-methylmalate dehydratase small subunit: leuD.
(3) 2-Methylmaleate => D-erythro-3-Methylmalate. 2-Methylmaleate + H2O <=> D-erythro-3-Methylmalate (R03898, EC 4.2.1.35). Catalysed by 3-isopropylmalate/(R)-2-methylmalate dehydratase large subunit: IR04_17535; 3-isopropylmalate/(R)-2-methylmalate dehydratase small subunit: leuD.
(4) D-erythro-3-Methylmalate => 2-Oxobutanoate. 2-Oxobutanoate + CO2 + NADH + H+ <=> D-erythro-3-Methylmalate + NAD+ (R00994, EC 1.1.1.85). Catalysed by 3-isopropylmalate dehydrogenase: IR04_17530.

Further reactions:
- 2-Oxoglutarate <=> L-Glutamate. L-Alanine + 2-Oxoglutarate <=> Pyruvate + L-Glutamate (R00258, EC 2.6.1.2). Catalysed by alanine-synthesizing transaminase: IR04_15030.
- Links 2-Oxoglutarate + L-Phenylalanine and L-Glutamate + Phenylpyruvate. L-Phenylalanine + 2-Oxoglutarate <=> Phenylpyruvate + L-Glutamate (R00694, EC 2.6.1.1). Catalysed by aspartate aminotransferase: IR04_02125.
- Links 2-Oxoglutarate + L-Tyrosine and L-Glutamate + 3-(4-Hydroxyphenyl)pyruvate. L-Tyrosine + 2-Oxoglutarate <=> 3-(4-Hydroxyphenyl)pyruvate + L-Glutamate (R00734, EC 2.6.1.1). Catalysed by aspartate aminotransferase: IR04_02125.
- 2-Oxoglutarate => Succinyl-CoA. 2-Oxoglutarate + CoA + NAD+ <=> Succinyl-CoA + CO2 + NADH + H+ (R08549, EC 1.2.1.105). Catalysed by 2-oxoglutarate dehydrogenase E1 component: IR04_15570; dihydrolipoyl dehydrogenase: IR04_17140, IR04_18270; 2-oxoglutarate dehydrogenase E2 component (dihydrolipoamide succinyltransferase): IR04_15565.
- 2-Oxoadipate => Glutaryl-CoA. 2-Oxoadipate + CoA + NAD+ <=> Glutaryl-CoA + CO2 + NADH + H+ (R01933, EC 1.2.1.-). Catalysed by dihydrolipoyl dehydrogenase: IR04_17140, IR04_18270; 2-oxoglutarate dehydrogenase E2 component (dihydrolipoamide succinyltransferase): IR04_15565.
- 3-Methyl-2-oxobutanoic acid => 2-Methylpropanoyl-CoA. 3-Methyl-2-oxobutanoic acid + CoA + NAD+ <=> 2-Methylpropanoyl-CoA + CO2 + NADH + H+ (R01210, EC 1.2.1.25). Catalysed by dihydrolipoyl dehydrogenase: IR04_17140, IR04_18270.
- 2-Oxobutanoate <=> (S)-2-Aminobutanoate. (S)-2-Aminobutanoate + 2-Oxoglutarate <=> 2-Oxobutanoate + L-Glutamate (R10991, EC 2.6.1.42). Catalysed by branched-chain amino acid aminotransferase: IR04_05060.
- (S)-3-Methyl-2-oxopentanoic acid => (S)-2-Methylbutanoyl-CoA. (S)-3-Methyl-2-oxopentanoic acid + CoA + NAD+ <=> (S)-2-Methylbutanoyl-CoA + CO2 + NADH + H+ (R03171, EC 1.2.1.25). Catalysed by dihydrolipoyl dehydrogenase: IR04_17140, IR04_18270.
- Oxaloacetate <=> L-Aspartate. L-Aspartate + 2-Oxoglutarate <=> Oxaloacetate + L-Glutamate (R00355, EC 2.6.1.1). Catalysed by aspartate aminotransferase: IR04_02125.
- alpha-Isopropylmalate => (2R,3S)-3-Isopropylmalate. (2R,3S)-3-Isopropylmalate <=> alpha-Isopropylmalate (R10170, EC 4.2.1.33). Catalysed by 3-isopropylmalate/(R)-2-methylmalate dehydratase large subunit: IR04_17535; 3-isopropylmalate/(R)-2-methylmalate dehydratase small subunit: leuD.
- (2R,3S)-3-Isopropylmalate => 4-Methyl-2-oxopentanoate. (2R,3S)-3-Isopropylmalate + NAD+ <=> 4-Methyl-2-oxopentanoate + CO2 + NADH + H+ (R10052, EC 1.1.1.85). Catalysed by 3-isopropylmalate dehydrogenase: IR04_17530.
- 4-Methyl-2-oxopentanoate <=> L-Leucine. L-Leucine + 2-Oxoglutarate <=> 4-Methyl-2-oxopentanoate + L-Glutamate (R01090, EC 2.6.1.42). Catalysed by branched-chain amino acid aminotransferase: IR04_05060.
- 4-Methyl-2-oxopentanoate => 3-Methylbutanoyl-CoA. 4-Methyl-2-oxopentanoate + CoA + NAD+ <=> 3-Methylbutanoyl-CoA + CO2 + NADH + H+ (R01651, EC 1.2.1.25). Catalysed by dihydrolipoyl dehydrogenase: IR04_17140, IR04_18270.
- L-Alanine <=> Pyruvate. L-Alanine + Glyoxylate <=> Pyruvate + Glycine (R00369, EC 2.6.1.44). Catalysed by alanine-glyoxylate transaminase / serine-glyoxylate transaminase / serine-pyruvate transaminase: IR04_06930.
- 2-(2'-Methylthio)ethylmalic acid <=> 3-(2'-Methylthio)ethylmalic acid (R08620, EC 4.2.1.170). Catalysed by 3-isopropylmalate/(R)-2-methylmalate dehydratase large subunit: IR04_17535.
- Links 2-Oxo-5-methylthiopentanoic acid and Homomethionine. 2-Oxo-5-methylthiopentanoic acid + L-Amino acid <=> Homomethionine + 2-Oxo acid (R08622, EC 2.6.1.-). Catalysed by branched-chain amino acid aminotransferase: IR04_05060.
- 2-(3'-Methylthio)propylmalic acid <=> 3-(3'-Methylthio)propylmalic acid (R08624, EC 4.2.1.170). Catalysed by 3-isopropylmalate/(R)-2-methylmalate dehydratase large subunit: IR04_17535.
- Links 2-Oxo-6-methylthiohexanoic acid and Dihomomethionine. 2-Oxo-6-methylthiohexanoic acid + L-Amino acid <=> Dihomomethionine + 2-Oxo acid (R08626, EC 2.6.1.-). Catalysed by branched-chain amino acid aminotransferase: IR04_05060.
- 2-(4'-Methylthio)butylmalic acid <=> 3-(4'-Methylthio)butylmalic acid (R08628, EC 4.2.1.170). Catalysed by 3-isopropylmalate/(R)-2-methylmalate dehydratase large subunit: IR04_17535.
- 2-(5'-Methylthio)pentylmalic acid <=> 3-(5'-Methylthio)pentylmalic acid (R08634, EC 4.2.1.170). Catalysed by 3-isopropylmalate/(R)-2-methylmalate dehydratase large subunit: IR04_17535.
- 2-(6'-Methylthio)hexylmalic acid <=> 3-(6'-Methylthio)hexylmalic acid (R08641, EC 4.2.1.170). Catalysed by 3-isopropylmalate/(R)-2-methylmalate dehydratase large subunit: IR04_17535.
- 2-(7'-Methylthio)heptylmalic acid <=> 3-(7'-Methylthio)heptylmalic acid (R08645, EC 4.2.1.170). Catalysed by 3-isopropylmalate/(R)-2-methylmalate dehydratase large subunit: IR04_17535.

The pathway described above: 2-Oxocarboxylic acid metabolism - Vibrio cholerae O1 El Tor FJ147
KEGG pathway vcf01210
Class: Pathway map

Modules complete in this genome:
- Valine/isoleucine biosynthesis, pyruvate => valine / 2-oxobutanoate => isoleucine (M00019)
- Ornithine biosynthesis, glutamate => ornithine (M00028)
- Ectoine biosynthesis, aspartate => ectoine (M00033)
- Citrate cycle, first carbon oxidation, oxaloacetate => 2-oxoglutarate (M00010)
- Citrate cycle, second carbon oxidation, 2-oxoglutarate => oxaloacetate (M00011)
- Leucine biosynthesis, 2-oxoisovalerate => 2-oxoisocaproate (M00432)
- Pyruvate oxidation, pyruvate => acetyl-CoA (M00307)
